One subsystem of AGORA 1.03 Citrobacter freundii UCI 31, a genome-scale metabolic model of Citrobacter freundii UCI 31: 21 reactions and 19 genes.

- L-aspartate(1-) + H2O + O2 → Hydrogen peroxide + Ammonium + Oxaloacetate in the cytosol. L-aspartate oxidase (EC 1.4.3.16, 1.4.3.2), encoded by g.212102.CDS.3629.
- L-aspartate(1-) + Fumarate → H+ + Iminoaspartate + Succinate in the cytosol. L-aspartate oxidase (EC 1.5.99), no gene assigned.
- Dihydroxyacetone phosphate + Iminoaspartate → 2 H2O + phosphate + quinolinate(2-) in the cytosol. quinolinate synthase (EC 2.5.1.72), encoded by g.212102.CDS.1388.
- 2 H+ + 5-Phospho-alpha-D-ribose 1-diphosphate + quinolinate(2-) → CO2 + Nicotinate D-ribonucleotide + Diphosphate in the cytosol. Nicotinate-Nucleotide Diphosphorylase (Carboxylating) (EC 2.4.2.19), encoded by g.212102.CDS.48.
- ATP + H+ + Nicotinate D-ribonucleotide → Deamino-NAD+ + Diphosphate in the cytosol. Nicotinate-Nucleotide Adenylyltransferase (EC 2.7.7.1, 2.7.7.18), encoded by g.212102.CDS.1485 or g.212102.CDS.1485.
- ATP + Deamino-NAD+ + Ammonium → AMP + H+ + NAD+ + Diphosphate in the cytosol. NAD synthase (nh3) (EC 6.3.1.5, 6.3.5.1), encoded by g.212102.CDS.1756.
- ATP + Deamino-NAD+ + L-glutamine + H2O → AMP + L-glutamate(1-) + H+ + NAD+ + Diphosphate in the cytosol. NAD Synthase (Glutamine-Hydrolysing) (EC 6.3.5.1), no gene assigned.
- 5,6-Dimethylbenzimidazole + Nicotinate D-ribonucleotide → N1-(5-Phospho-alpha-D-ribosyl)-5,6-dimethylbenzimidazole + H+ + Nicotinate in the cytosol. Nicotinate-nucleotide dimethylbenzimidazole phosphoribosyltransferase (EC 2.4.2.21), encoded by g.212102.CDS.2199.
- H+ + Nicotinate + 5-Phospho-alpha-D-ribose 1-diphosphate → Nicotinate D-ribonucleotide + Diphosphate in the cytosol. NAPRTase (EC 2.4.2.11), encoded by g.212102.CDS.1993.
- H2O + Nicotinate D-ribonucleotide → Nicotinate D-ribonucleoside + phosphate in the cytosol. Nicotinate D-Ribonucleotide Phosphohydrolase (EC 3.1.3.-, 3.1.3.5), encoded by g.212102.CDS.796 or g.212102.CDS.4690.
- H+ + Nicotinate + alpha-D-Ribose 1-phosphate ⇌ Nicotinate D-ribonucleoside + phosphate in the cytosol. nucleotide phosphatase (EC 2.4.2.1), encoded by g.212102.CDS.1655 or g.212102.CDS.124.
- L-aspartate(1-) + O2 → Hydrogen peroxide + H+ + Iminoaspartate in the cytosol. L-aspartate oxidase (EC 1.4.3.16), encoded by g.212102.CDS.3629.
- ATP + NAD+ → ADP + H+ + NADP+ in the cytosol. NAD Kinase (EC 2.7.1.23), encoded by g.212102.CDS.3885.
- dTTP + NAD+ → dTDP + H+ + NADP+ in the cytosol. NAD kinase (dTTP) (EC 2.7.1.23), encoded by g.212102.CDS.3885.
- NAD+ + NADPH ⇌ NADH + NADP+ in the cytosol. NAD(P) transhydrogenase (B-specific), encoded by g.212102.CDS.4835 or g.212102.CDS.1093 or g.212102.CDS.1187.
- 2 H+ [extracellular space] + NADH [cytosol] + NADP+ [cytosol] → 2 H+ [cytosol] + NAD+ [cytosol] + NADPH [cytosol]. NAD(P) transhydrogenase (EC 1.6.1.1), encoded by (g.212102.CDS.1093 and g.212102.CDS.1187) or g.212102.CDS.4835.
- ATP + H+ + NMN → NAD+ + Diphosphate in the cytosol. nicotinamide-nucleotide adenylyltransferase (EC 2.7.7.1, 2.7.7.18), encoded by g.212102.CDS.536 or g.212102.CDS.1485.
- ADP + H+ + NMN → ATP + N-Ribosylnicotinamide in the cytosol. NMN phosphatase, encoded by g.212102.CDS.536 or g.212102.CDS.38.
- phosphate + N-Ribosylnicotinamide ⇌ H+ + Nicotinamide + alpha-D-Ribose 1-phosphate in the cytosol. Purine-Nucleoside Phosphorylase (EC 2.4.2, 2.4.2.1), encoded by g.212102.CDS.1655 or g.212102.CDS.124.
- H+ + Nicotinamide + 5-Phospho-alpha-D-ribose 1-diphosphate → NMN + Diphosphate in the cytosol. Nicotinamide Ribotide (NMN) Synthetase (EC 2.4.2.12), encoded by g.212102.CDS.4778.
- H2O + Nicotinamide → Nicotinate + Ammonium in the cytosol. nicotinamidase (EC 3.5.1.19), encoded by g.212102.CDS.1547.

Subsystem: NAD metabolism